One subsystem of EMBL GEMs Bordetella genomosp 13 AU7206, a genome-scale metabolic model of Bordetella genomosp 13 AU7206: 5 reactions and 5 genes.
The model file names no subsystems; reactions are grouped by the subsystem or pathway that their identifiers have in BiGG, VMH, KEGG or MetaCyc, so a group may be only a fragment of its pathway.

reaction | equation | compartment | EC | gene rule | PMID
3-hydroxyacyl-CoA dehydratase (3-hydroxyisobutyryl-CoA) (mitochondria) | H2O + 2-Methylprop-2-enoyl-CoA => (S)-3-Hydroxyisobutyryl-CoA | cytosol | 4.2.1.17 | - | -
2 Methylprop 2 enoyl CoA  2 Methylbut 2 enoyl CoA | H2O + Trans-2-Methylbut-2-enoyl-CoA <=> (S)-3-Hydroxy-2-methylbutyryl-CoA | cytosol | 4.2.1.17 | WP_086076830.1 or WP_086079241.1 | -
3 hydroxyacyl CoA dehydrogenase  2 Methylacetoacetyl CoA | Nicotinamide adenine dinucleotide + (S)-3-Hydroxy-2-methylbutyryl-CoA <=> H+ + Nicotinamide adenine dinucleotide - reduced + 2-Methyl-3-acetoacetyl-CoA | cytosol | 1.1.1.35 | WP_086078704.1 | -
2-Methylacetyl-CoA thiolase | Coenzyme A + 2-Methyl-3-acetoacetyl-CoA => Acetyl-CoA + Propanoyl-CoA | cytosol | 2.3.1.9 | WP_086078621.1 or WP_086078705.1 | -
2-oxoisovalerate dehydrogenase (acylating; 3-methyl-2-oxopentanoate) | (S)-3-Methyl-2-oxopentanoate + Coenzyme A + Nicotinamide adenine dinucleotide => CO2 + Nicotinamide adenine dinucleotide - reduced + 2-Methylbutanoyl-CoA | cytosol | 1.2.1.25 | - | -

Subsystem: Valine, leucine and isoleucine degradation